Path2Models BMID000000142584: Riboflavin metabolism
Organism: Raoultella ornithinolytica B6
12 reactions and 12 genes.
The model assigns no subsystems; reactions are grouped by the KEGG pathway of their KEGG reaction, so a group may be only a fragment of its pathway. Arrows are two-way because the pipeline did not curate directions.

1. ATP:FMN adenylyltransferase (MNXR55426_i), EC 2.7.7.2
   H(+) + ATP + flavin mononucleotide <-> diphosphate(3-) + FAD  (intracellular)
   Genes: RORB6_15130

2. GTP 7,8-8,9-dihydrolase (diphosphate-forming) (MNXR2835_i), EC 3.5.4.25
   3 H2O + GTP <-> 2 H(+) + diphosphate(3-) + formate + 2,5-diamino-4-hydroxy-6-(5-phosphonatoribosylamino)pyrimidine(3-)  (intracellular)
   Genes: RORB6_08280

3. 2,5-Diamino-6-hydroxy-4-(5-phosphoribosylamino)-pyrimidine 2-aminohydrolase (MNXR1583_i), EC 3.5.4.26
   H(+) + H2O + 2,5-diamino-4-hydroxy-6-(5-phosphonatoribosylamino)pyrimidine(3-) <-> NH4(+) + 5-amino-6-(5-phospho-D-ribosylamino)uracil  (intracellular)
   Genes: RORB6_13390

4. 5-amino-6-(5-phosphoribitylamino)uracil:NADP+ 1'-oxidoreductase (MNXR745_i), EC 1.1.1.193
   H(+) + 5-amino-6-(5-phospho-D-ribosylamino)uracil + NADPH <-> 5-amino-6-(5-phospho-D-ribitylamino)uracil + NADP(+)  (intracellular)
   Genes: RORB6_13390

5. FMNH2:NADP+ oxidoreductase (MNXR55424_i), EC 1.5.1.-, 1.5.1.29, 1.5.1.38, 1.5.1.39
   2 H(+) + flavin mononucleotide + NADPH <-> FMNH2 + NADP(+)  (intracellular)
   Genes: RORB6_09965 or RORB6_17690

6. FMNH2:NAD+ oxidoreductase (MNXR55427_i), EC 1.5.1.-, 1.5.1.29, 1.5.1.39, 1.5.1.41, 1.5.1.42
   2 H(+) + NADH(2-) + flavin mononucleotide <-> FMNH2 + NAD(+)  (intracellular)
   Genes: RORB6_17690 or RORB6_09965

7. D-ribulose 5-phosphate formate-lyase (L-3,4-dihydroxybutan-2-one 4-phosphate-forming) (MNXR55201_i), EC 4.1.99.12
   H(+) + 1-deoxy-L-glycero-tetrulose 4-phosphate + formate <-> D-ribulose 5-phosphate(2-)  (intracellular)
   Genes: RORB6_22045

8. riboflavin-5-phosphate phosphohydrolase (acid optimum) (MNXR54973_i), EC 3.1.3.-, 3.1.3.2
   H2O + flavin mononucleotide <-> riboflavin + phosphate  (intracellular)
   Genes: RORB6_08645 or RORB6_11940 or RORB6_17255

9. ATP:riboflavin 5'-phosphotransferase (MNXR55877_i), EC 2.7.1.26
   H(+) + flavin mononucleotide + ADP <-> riboflavin + ATP  (intracellular)
   Genes: RORB6_15130

10. 6,7-Dimethyl-8-(1-D-ribityl)lumazine:6,7-dimethyl-8-(1-D-ribityl)lumazine 2,3-butanediyltransferase (MNXR4584_i), EC 2.5.1.9
   H(+) + riboflavin + 5-amino-6-(D-ribitylamino)uracil <-> H(+) + 2 6,7-dimethyl-8-(1-D-ribityl)lumazine  (intracellular)
   Genes: RORB6_04930

11. 5-amino-6-(D-ribitylamino)uracil butanedionetransferase (MNXR55878_i), EC 2.5.1.78, 2.5.1.9
   H(+) + 6,7-dimethyl-8-(1-D-ribityl)lumazine + 2 H2O + phosphate <-> H(+) + 1-deoxy-L-glycero-tetrulose 4-phosphate + 5-amino-6-(D-ribitylamino)uracil  (intracellular)
   Genes: RORB6_03420 or RORB6_13385

12. CTP:riboflavin 5'-phosphotransferase (MNXR57281_i), EC 2.7.1.161
   H(+) + CDP + flavin mononucleotide <-> riboflavin + CTP(3-)  (intracellular)
   Genes: RORB6_15130